De Novo Triacylglycerol Biosynthesis TG(14:0/22:1(13Z)/18:1(9Z)) (PW152855)

Organism: Bos taurus
Category: Metabolic
Propagated by homology from PW017430

Summary:
A triglyceride (TG, triacylglycerol, TAG, or triacylglyceride) is an ester derived from glycerol and three fatty acids. Triglycerides are the main constituents of body fat in humans and other animals, as well as vegetable fat. They are also present in the blood to enable the bidirectional transference of adipose fat and blood glucose from the liver, and are a major component of human skin oils. (Wikipedia) De novo biosynthesis of triglycerides is also known as the phosphatidic acid pathway, and it is mainly associated with the liver and adipose tissue. All membrane-localized enzymes are coloured dark green in the image. First, dihydroxyacetone phosphate (or glycerone phosphate) from glycolysis is used by the cytosolic enzyme glycerol-3-phosphate dehydrogenase [NAD(+)] to synthesize sn-glycerol 3-phosphate. Second, the mitochondrial outer membrane enzyme glycerol-3-phosphate acyltransferase esterifies an acyl-group to the sn-1 position of sn-glycerol 3-phosphate to form 1-acyl-sn-glycerol 3-phosphate (lysophosphatidic acid or LPA). The next three steps are localized to the endoplasmic reticulum membrane. The enzyme 1-acyl-sn-glycerol-3-phosphate acyltransferase converts LPA into phosphatidic acid (1,2-diacyl-sn-glycerol 3-phosphate) by esterifying an acyl-group to the sn-2 position of the glycerol backbone. Next, magnesium-dependent phosphatidate phosphatase catalyzes the conversion of phosphatidic acid into diacylglycerol. Last, the enzyme diacylglycerol O-acyltransferase synthesizes triacylglycerol from diacylglycerol and a fatty acyl-CoA.

Reactions among these elements:
1. Dihydroxyacetone phosphate + NADH => Glycerol 3-phosphate + NAD; catalyst: Glycerol-3-phosphate dehydrogenase [NAD(+)], cytoplasmic (GPD1)
2. Tetradecanoyl-CoA  + Glycerol 3-phosphate => Coenzyme A + LysoPA(14:0/0:0); catalyst: Glycerol-3-phosphate acyltransferase (GNPAT), glycerol-3-phosphate acyltransferase
3. LysoPA(14:0/0:0) + Erucoyl-CoA => Coenzyme A + PA(14:0/22:1(13Z)); catalyst: 1-Acyl-sn-glycerol-3-phosphate acyltransferase (AGPAT1)
4. PA(14:0/22:1(13Z)) + Water => DG(14:0/22:1(13Z)/0:0) + Phosphate; catalyst: Phosphatidate phosphatase
5. DG(14:0/22:1(13Z)/0:0) + Oleoyl-CoA => TG(14:0/22:1(13Z)/18:1(9Z)) + Coenzyme A; catalyst: Diacylglycerol O-acyltransferase

Proteins:
Glycerol-3-phosphate dehydrogenase [NAD(+)], cytoplasmic (GPD1, Q5EA88)

Metabolites:
Coenzyme A; DG(14:0/22:1(13Z)/0:0); Dihydroxyacetone phosphate; Erucoyl-CoA; Glycerol 3-phosphate; Hydrogen Ion; LysoPA(14:0/0:0); NAD; NADH; Oleoyl-CoA; PA(14:0/22:1(13Z)); Phosphate; Tetradecanoyl-CoA ; TG(14:0/22:1(13Z)/18:1(9Z)); Water